Phenylalanine metabolism in Agrilactobacillus composti DSM 18527 = JCM 14202
Subsystem of Lactobacillus composti DSM 18527 = JCM 14202 (Tjmoutinho/Lactobacillus), a genome-scale metabolic model of Agrilactobacillus composti DSM 18527 = JCM 14202. It holds 4 reactions and 7 genes.
The model file names no subsystems; reactions are grouped by the subsystem or pathway that their identifiers have in BiGG, VMH, KEGG or MetaCyc, so a group may be only a fragment of its pathway.

- H2O + H+ + 2-Phenylacetamide <=> NH3 + PACT in the cytosol. 2-phenylacetamide amidohydrolase (EC 3.5.1.4), encoded by 1423734_._3_._peg_._1967.
- NAD + CoA + Acetaldehyde <=> NADH + Acetyl-CoA + H+ in the cytosol. acetaldehyde:NAD+ oxidoreductase (CoA-acetylating) (EC 1.2.1.10), encoded by 1423734_._3_._peg_._3113 or 1423734_._3_._peg_._332.
- NAD + 4 H+ + (3S)-3-Hydroxyadipyl-CoA <=> NADH + 3-Oxoadipyl-CoA in the cytosol. (S)-3-hydroxyacyl-CoA:NAD+ oxidoreductase (EC 1.1.1.157, 1.1.1.35), encoded by 1423734_._3_._peg_._1405 or 1423734_._3_._peg_._1405.
- 2-Oxoglutarate + L-Phenylalanine <=> L-Glutamate + Phenylpyruvate in the cytosol. L-Phenylalanine:2-oxoglutarate aminotransferase (EC 2.6.1.1, 2.6.1.5, 2.6.1.57), encoded by (1423734_._3_._peg_._275 or 1423734_._3_._peg_._693) or 1423734_._3_._peg_._3021.